Pathway: Metabolic pathways - Paucibacter sp. KCTC 42545 (part 4 of 8)
KEGG pathway pkt01100
Organism: Paucibacter sp. KCTC 42545 (Prokaryotes > Bacteria > Betaproteobacteria > Roseateles)
Derived from the reference map by orthology, which does not show that the pathway is active here.
Only part of this genome's gene assignments is listed here.

Pentose phosphate pathway (Pentose phosphate cycle) (module M00004, partly present)
6. D-Ribose 5-phosphate + D-Xylulose 5-phosphate <=> Sedoheptulose 7-phosphate + D-Glyceraldehyde 3-phosphate. Reaction R01641 (AT984_16465), as in step 3 of module M00007.
7. Sedoheptulose 7-phosphate + D-Glyceraldehyde 3-phosphate <=> D-Erythrose 4-phosphate + D-Fructose 6-phosphate. Reaction R08575 (AT984_14830), as in step 2 of module M00007.
8. D-Erythrose 4-phosphate + D-Xylulose 5-phosphate <=> D-Fructose 6-phosphate + D-Glyceraldehyde 3-phosphate. Reaction R01067 (AT984_16465), as in step 1 of module M00007.
9. D-Fructose 6-phosphate <=> alpha-D-Glucose 6-phosphate. Reaction R13199 (AT984_14825), as in step 2 of module M00001.
10. alpha-D-Glucose 6-phosphate <=> beta-D-Glucose 6-phosphate (R02739, EC 5.1.3.15, 5.3.1.9). Catalysed by glucose-6-phosphate 1-epimerase: AT984_21190; glucose-6-phosphate isomerase: AT984_14825.

Reductive citrate cycle (Arnon-Buchanan cycle) (module M00173, partly present)
1. Acetyl-CoA <=> Pyruvate. Reaction R01196 or R10866.
2. Pyruvate <=> Phosphoenolpyruvate. ATP + Pyruvate + H2O <=> AMP + Phosphoenolpyruvate + Orthophosphate (R00199, EC 2.7.9.2). Catalysed by pyruvate, water dikinase: AT984_12400. Alternatively: Reaction R00206 (AT984_00695), as in step 2 of module M00169.
3. Phosphoenolpyruvate <=> Oxaloacetate. Orthophosphate + Oxaloacetate <=> H2O + Phosphoenolpyruvate + CO2 (R00345, EC 4.1.1.31). Catalysed by phosphoenolpyruvate carboxylase: AT984_05180.
4. Oxaloacetate <=> (S)-Malate. Reaction R00342 (AT984_09425), as in step 7 of module M00011.
5. (S)-Malate <=> Fumarate. Reaction R01082 (AT984_05490, AT984_03520), as in step 6 of module M00011.
6. Fumarate <=> Succinate. Reaction R02164 (AT984_09405, sdhB), as in step 5 of module M00011.
7. Succinate <=> Succinyl-CoA. Reaction R00405 (AT984_17600, sucC), as in step 4 of module M00011.
8. Succinyl-CoA <=> 2-Oxoglutarate. Reaction R01197.
9. 2-Oxoglutarate <=> Isocitrate. Reaction R00267 (AT984_11335, AT984_11340), as in step 3 of module M00010.
10. Isocitrate <=> cis-Aconitate. Reaction R01900 (AT984_09450), as in step 2 of module M00010.
11. cis-Aconitate <=> Citrate. Reaction R01325 (AT984_09450), as in step 2 of module M00010.
12. Citrate <=> (3S)-Citryl-CoA. Reaction R01322.
13. (3S)-Citryl-CoA <=> Oxaloacetate + Acetyl-CoA. Reaction R00354.

Leucine degradation, leucine => acetoacetate + acetyl-CoA (module M00036, partly present)
1. L-Leucine <=> 4-Methyl-2-oxopentanoate. L-Leucine + 2-Oxoglutarate <=> 4-Methyl-2-oxopentanoate + L-Glutamate (R01090, EC 2.6.1.42). Catalysed by branched-chain amino acid aminotransferase: AT984_20005.
2. 4-Methyl-2-oxopentanoate + Enzyme N6-(lipoyl)lysine => [Dihydrolipoyllysine-residue (2-methylpropanoyl)transferase] S-(3-methylbutanoyl)dihydrolipoyllysine. 4-Methyl-2-oxopentanoate + Thiamin diphosphate <=> 3-Methyl-1-hydroxybutyl-ThPP + CO2 (R07601, EC 1.2.4.4). Catalysed by 2-oxoisovalerate dehydrogenase E1 component subunit beta: AT984_09515. Then: 3-Methyl-1-hydroxybutyl-ThPP + Enzyme N6-(lipoyl)lysine <=> [Dihydrolipoyllysine-residue (2-methylpropanoyl)transferase] S-(3-methylbutanoyl)dihydrolipoyllysine + Thiamin diphosphate (R07602, EC 1.2.4.4). Catalysed by 2-oxoisovalerate dehydrogenase E1 component subunit beta: AT984_09515.
3. [Dihydrolipoyllysine-residue (2-methylpropanoyl)transferase] S-(3-methylbutanoyl)dihydrolipoyllysine <=> 3-Methylbutanoyl-CoA + Enzyme N6-(dihydrolipoyl)lysine. 3-Methylbutanoyl-CoA + Enzyme N6-(dihydrolipoyl)lysine <=> CoA + [Dihydrolipoyllysine-residue (2-methylpropanoyl)transferase] S-(3-methylbutanoyl)dihydrolipoyllysine (R04097, EC 2.3.1.168). Catalysed by 2-oxoisovalerate dehydrogenase E2 component (dihydrolipoyl transacylase): AT984_09510.
4. Enzyme N6-(dihydrolipoyl)lysine <=> Enzyme N6-(lipoyl)lysine. Reaction R07618 (AT984_02935, AT984_12645), as in step 3 of module M00011.
5. From the product of step 3: 3-Methylbutanoyl-CoA <=> 3-Methylcrotonyl-CoA. 3-Methylbutanoyl-CoA + FAD <=> 3-Methylcrotonyl-CoA + FADH2 (R04095, EC 1.3.8.4, 1.3.8.7). Catalysed by acyl-CoA dehydrogenase: AT984_10485, AT984_15330, AT984_17985; isovaleryl-CoA dehydrogenase: AT984_00980.
6. 3-Methylcrotonyl-CoA <=> 3-Methylglutaconyl-CoA. ATP + 3-Methylcrotonyl-CoA + HCO3- <=> ADP + Orthophosphate + 3-Methylglutaconyl-CoA (R04138, EC 6.4.1.4). Catalysed by 3-methylcrotonyl-CoA carboxylase alpha subunit: AT984_15660; 3-methylcrotonyl-CoA carboxylase beta subunit: AT984_15700.
7. 3-Methylglutaconyl-CoA <=> (S)-3-Hydroxy-3-methylglutaryl-CoA. (S)-3-Hydroxy-3-methylglutaryl-CoA <=> 3-Methylglutaconyl-CoA + H2O (R02085, EC 4.2.1.18). Catalysed by methylglutaconyl-CoA hydratase: AT984_15690, AT984_16130.
8. (S)-3-Hydroxy-3-methylglutaryl-CoA <=> Acetoacetate. (S)-3-Hydroxy-3-methylglutaryl-CoA <=> Acetyl-CoA + Acetoacetate (R01360, EC 4.1.3.4). Catalysed by hydroxymethylglutaryl-CoA lyase: AT984_15655.

KDO2-lipid A biosynthesis, Raetz pathway, LpxL-LpxM type (module M00060, partly present)
1. UDP-N-acetyl-alpha-D-glucosamine <=> UDP-3-O-(3-hydroxytetradecanoyl)-N-acetylglucosamine. (3R)-3-Hydroxytetradecanoyl-[acyl-carrier protein] + UDP-N-acetyl-alpha-D-glucosamine <=> Acyl-carrier protein + UDP-3-O-(3-hydroxytetradecanoyl)-N-acetylglucosamine (R04567, EC 2.3.1.129). Catalysed by UDP-N-acetylglucosamine acyltransferase: AT984_12430.
2. UDP-3-O-(3-hydroxytetradecanoyl)-N-acetylglucosamine <=> UDP-3-O-(3-hydroxytetradecanoyl)-D-glucosamine. UDP-3-O-(3-hydroxytetradecanoyl)-N-acetylglucosamine + H2O <=> UDP-3-O-(3-hydroxytetradecanoyl)-D-glucosamine + Acetate (R04587, EC 3.5.1.108). Catalysed by UDP-3-O-[3-hydroxymyristoyl] N-acetylglucosamine deacetylase: AT984_14145.
3. UDP-3-O-(3-hydroxytetradecanoyl)-D-glucosamine <=> UDP-2,3-bis(3-hydroxytetradecanoyl)glucosamine. UDP-3-O-(3-hydroxytetradecanoyl)-D-glucosamine + (3R)-3-Hydroxytetradecanoyl-[acyl-carrier protein] <=> UDP-2,3-bis(3-hydroxytetradecanoyl)glucosamine + Acyl-carrier protein (R04550, EC 2.3.1.191). Catalysed by UDP-3-O-[3-hydroxymyristoyl] glucosamine N-acyltransferase: AT984_12440.
4. UDP-2,3-bis(3-hydroxytetradecanoyl)glucosamine <=> Lipid X. UDP-2,3-bis(3-hydroxytetradecanoyl)glucosamine + H2O <=> UMP + Lipid X (R04549, EC 3.6.1.54). Catalysed by UDP-2,3-diacylglucosamine hydrolase: AT984_11305.
5. UDP-2,3-bis(3-hydroxytetradecanoyl)glucosamine + Lipid X <=> Lipid A disaccharide. UDP-2,3-bis(3-hydroxytetradecanoyl)glucosamine + Lipid X <=> UDP + Lipid A disaccharide (R04606, EC 2.4.1.182). Catalysed by lipid-A-disaccharide synthase: AT984_12425.
6. Lipid A disaccharide <=> 2,3,2'3'-Tetrakis(3-hydroxytetradecanoyl)-D-glucosaminyl-1,6-beta-D-glucosamine 1,4'-bisphosphate. ATP + Lipid A disaccharide <=> ADP + 2,3,2'3'-Tetrakis(3-hydroxytetradecanoyl)-D-glucosaminyl-1,6-beta-D-glucosamine 1,4'-bisphosphate (R04657, EC 2.7.1.130). Catalysed by tetraacyldisaccharide 4'-kinase: AT984_11430.
7. 2,3,2'3'-Tetrakis(3-hydroxytetradecanoyl)-D-glucosaminyl-1,6-beta-D-glucosamine 1,4'-bisphosphate <=> 3-Deoxy-D-manno-octulosonyl-lipid IV(A). 2,3,2'3'-Tetrakis(3-hydroxytetradecanoyl)-D-glucosaminyl-1,6-beta-D-glucosamine 1,4'-bisphosphate + CMP-3-deoxy-D-manno-octulosonate <=> 3-Deoxy-D-manno-octulosonyl-lipid IV(A) + CMP (R04658, EC 2.4.99.12). Catalysed by 3-deoxy-D-manno-octulosonic-acid transferase: AT984_06860, AT984_08755.
8. 3-Deoxy-D-manno-octulosonyl-lipid IV(A) <=> KDO2-lipid IVA. 3-Deoxy-D-manno-octulosonyl-lipid IV(A) + CMP-3-deoxy-D-manno-octulosonate <=> KDO2-lipid IVA + CMP (R05074, EC 2.4.99.13). Catalysed by 3-deoxy-D-manno-octulosonic-acid transferase: AT984_06860, AT984_08755.
9. KDO2-lipid IVA <=> Lauroyl-KDO2-lipid IV(A). Dodecanoyl-[acyl-carrier protein] + KDO2-lipid IVA <=> Lauroyl-KDO2-lipid IV(A) + Acyl-carrier protein (R05146, EC 2.3.1.241). Catalysed by Kdo2-lipid IVA lauroyltransferase/acyltransferase: AT984_00465, AT984_00470.
10. Lauroyl-KDO2-lipid IV(A) <=> KDO2-lipid A. Reaction R05075.

Pimeloyl-ACP biosynthesis, BioC-BioH pathway, malonyl-ACP => pimeloyl-ACP (module M00572, partly present)
1. Malonyl-[acyl-carrier protein] <=> Malonyl-[acp] methyl ester. S-Adenosyl-L-methionine + Malonyl-[acyl-carrier protein] <=> S-Adenosyl-L-homocysteine + Malonyl-[acp] methyl ester (R09543, EC 2.1.1.197). Catalysed by malonyl-CoA O-methyltransferase: AT984_01925.
2. Malonyl-[acp] methyl ester <=> 3-Ketoglutaryl-[acp] methyl ester. Malonyl-[acp] methyl ester + Malonyl-[acyl-carrier protein] <=> 3-Ketoglutaryl-[acp] methyl ester + CO2 + Acyl-carrier protein (R10115, EC 2.3.1.179). Catalysed by 3-oxoacyl-[acyl-carrier-protein] synthase II: AT984_02310.
3. 3-Ketoglutaryl-[acp] methyl ester <=> 3-Hydroxyglutaryl-[acp] methyl ester. 3-Ketoglutaryl-[acp] methyl ester + NADPH + H+ <=> 3-Hydroxyglutaryl-[acp] methyl ester + NADP+ (R10116, EC 1.1.1.100). Catalysed by 3-oxoacyl-[acyl-carrier protein] reductase: fabG, AT984_09250, AT984_09285, AT984_11120.
4. 3-Hydroxyglutaryl-[acp] methyl ester <=> Enoylglutaryl-[acp] methyl ester. 3-Hydroxyglutaryl-[acp] methyl ester <=> Enoylglutaryl-[acp] methyl ester + H2O (R10117, EC 4.2.1.59). Catalysed by 3-hydroxyacyl-[acyl-carrier-protein] dehydratase: AT984_12435.
5. Enoylglutaryl-[acp] methyl ester <=> Glutaryl-[acp] methyl ester. Enoylglutaryl-[acp] methyl ester + NADPH + H+ <=> Glutaryl-[acp] methyl ester + NADP+ (R10118, EC 1.3.1.10). Catalysed by enoyl-[acyl-carrier protein] reductase I: AT984_00705, AT984_08645.
6. Glutaryl-[acp] methyl ester <=> 3-Ketopimeloyl-[acp] methyl ester. Glutaryl-[acp] methyl ester + Malonyl-[acyl-carrier protein] <=> 3-Ketopimeloyl-[acp] methyl ester + CO2 + Acyl-carrier protein (R10119, EC 2.3.1.179). Catalysed by 3-oxoacyl-[acyl-carrier-protein] synthase II: AT984_02310.
7. 3-Ketopimeloyl-[acp] methyl ester <=> 3-Hydroxypimeloyl-[acp] methyl ester. 3-Ketopimeloyl-[acp] methyl ester + NADPH + H+ <=> 3-Hydroxypimeloyl-[acp] methyl ester + NADP+ (R10120, EC 1.1.1.100). Catalysed by 3-oxoacyl-[acyl-carrier protein] reductase: fabG, AT984_09250, AT984_09285, AT984_11120.
8. 3-Hydroxypimeloyl-[acp] methyl ester <=> Enoylpimeloyl-[acp] methyl ester. 3-Hydroxypimeloyl-[acp] methyl ester <=> Enoylpimeloyl-[acp] methyl ester + H2O (R10121, EC 4.2.1.59). Catalysed by 3-hydroxyacyl-[acyl-carrier-protein] dehydratase: AT984_12435.
9. Enoylpimeloyl-[acp] methyl ester <=> Pimeloyl-[acyl-carrier protein] methyl ester. Enoylpimeloyl-[acp] methyl ester + NADPH + H+ <=> Pimeloyl-[acyl-carrier protein] methyl ester + NADP+ (R10122, EC 1.3.1.10). Catalysed by enoyl-[acyl-carrier protein] reductase I: AT984_00705, AT984_08645.
10. Pimeloyl-[acyl-carrier protein] methyl ester <=> Pimeloyl-[acyl-carrier protein]. Reaction R09725.

Phenylacetate degradation, phenylaxetate => acetyl-CoA/succinyl-CoA (module M00878, partly present)
1. Phenylacetic acid <=> Phenylacetyl-CoA. ATP + Phenylacetic acid + CoA <=> AMP + Diphosphate + Phenylacetyl-CoA (R02539, EC 6.2.1.30). Catalysed by phenylacetate-CoA ligase: AT984_11960.
2. Phenylacetyl-CoA <=> 2-(1,2-Epoxy-1,2-dihydrophenyl)acetyl-CoA. Phenylacetyl-CoA + Oxygen + NADPH + H+ <=> 2-(1,2-Epoxy-1,2-dihydrophenyl)acetyl-CoA + H2O + NADP+ (R09838, EC 1.14.13.149). Catalysed by ring-1,2-phenylacetyl-CoA epoxidase subunit PaaA: AT984_11955; ring-1,2-phenylacetyl-CoA epoxidase subunit PaaB: AT984_11950; ring-1,2-phenylacetyl-CoA epoxidase subunit PaaC: AT984_11945.
3. 2-(1,2-Epoxy-1,2-dihydrophenyl)acetyl-CoA <=> 2-Oxepin-2(3H)-ylideneacetyl-CoA (R09837, EC 5.3.3.18). Catalysed by 2-(1,2-epoxy-1,2-dihydrophenyl)acetyl-CoA isomerase: AT984_11970.
4. 2-Oxepin-2(3H)-ylideneacetyl-CoA <=> 3-Oxo-5,6-dehydrosuberyl-CoA semialdehyde. 2-Oxepin-2(3H)-ylideneacetyl-CoA + H2O <=> 3-Oxo-5,6-dehydrosuberyl-CoA semialdehyde (R09836, EC 3.3.2.12). Catalysed by oxepin-CoA hydrolase / 3-oxo-5,6-dehydrosuberyl-CoA semialdehyde dehydrogenase: AT984_11920.
5. 3-Oxo-5,6-dehydrosuberyl-CoA semialdehyde <=> 3-Oxo-5,6-dehydrosuberyl-CoA. 3-Oxo-5,6-dehydrosuberyl-CoA semialdehyde + NADP+ + H2O <=> 3-Oxo-5,6-dehydrosuberyl-CoA + NADPH + H+ (R09820, EC 1.2.1.91). Catalysed by oxepin-CoA hydrolase / 3-oxo-5,6-dehydrosuberyl-CoA semialdehyde dehydrogenase: AT984_11920.
6. 3-Oxo-5,6-dehydrosuberyl-CoA <=> 5-Carboxy-2-pentenoyl-CoA. 3-Oxo-5,6-dehydrosuberyl-CoA + CoA <=> 5-Carboxy-2-pentenoyl-CoA + Acetyl-CoA (R09839, EC 2.3.1.223). Catalysed by 2-(1,2-epoxy-1,2-dihydrophenyl)acetyl-CoA isomerase: AT984_11970.
7. 5-Carboxy-2-pentenoyl-CoA <=> (3S)-3-Hydroxyadipyl-CoA. 5-Carboxy-2-pentenoyl-CoA + H2O <=> (3S)-3-Hydroxyadipyl-CoA (R06942, EC 4.2.1.17). Catalysed by enoyl-CoA hydratase: AT984_02035; 3-hydroxyacyl-CoA dehydrogenase / enoyl-CoA hydratase / 3-hydroxybutyryl-CoA epimerase: AT984_15340.
8. (3S)-3-Hydroxyadipyl-CoA <=> 3-Oxoadipyl-CoA. (3S)-3-Hydroxyadipyl-CoA + NAD+ <=> 3-Oxoadipyl-CoA + NADH + H+ (R06941, EC 1.1.1.157, 1.1.1.35). Catalysed by 3-hydroxybutyryl-CoA dehydrogenase: AT984_16125; 3-hydroxyacyl-CoA dehydrogenase / enoyl-CoA hydratase / 3-hydroxybutyryl-CoA epimerase: AT984_15340.
9. 3-Oxoadipyl-CoA <=> Succinyl-CoA. Succinyl-CoA + Acetyl-CoA <=> CoA + 3-Oxoadipyl-CoA (R00829, EC 2.3.1.16). Catalysed by acetyl-CoA acyltransferase: AT984_03260, AT984_14695.

Riboflavin biosynthesis, plants and bacteria, GTP => riboflavin/FMN/FAD (module M00125, partly present)
1. GTP <=> 2,5-Diamino-6-(5-phospho-D-ribosylamino)pyrimidin-4(3H)-one. GTP + 4 H2O <=> Formate + 2,5-Diamino-6-(5-phospho-D-ribosylamino)pyrimidin-4(3H)-one + 2 Orthophosphate (R00425, EC 3.5.4.25). Catalysed by 3,4-dihydroxy 2-butanone 4-phosphate synthase / GTP cyclohydrolase II: AT984_07105.
2. 2,5-Diamino-6-(5-phospho-D-ribosylamino)pyrimidin-4(3H)-one <=> 5-Amino-6-(5'-phosphoribosylamino)uracil. 2,5-Diamino-6-(5-phospho-D-ribosylamino)pyrimidin-4(3H)-one + H2O <=> 5-Amino-6-(5'-phosphoribosylamino)uracil + Ammonia (R03459, EC 3.5.4.26). Catalysed by diaminohydroxyphosphoribosylaminopyrimidine deaminase / 5-amino-6-(5-phosphoribosylamino)uracil reductase: AT984_07110.
3. 5-Amino-6-(5'-phosphoribosylamino)uracil <=> 5-Amino-6-(5'-phospho-D-ribitylamino)uracil. 5-Amino-6-(5'-phospho-D-ribitylamino)uracil + NADP+ <=> 5-Amino-6-(5'-phosphoribosylamino)uracil + NADPH + H+ (R03458, EC 1.1.1.193). Catalysed by diaminohydroxyphosphoribosylaminopyrimidine deaminase / 5-amino-6-(5-phosphoribosylamino)uracil reductase: AT984_07110.
4. 5-Amino-6-(5'-phospho-D-ribitylamino)uracil <=> 5-Amino-6-(1-D-ribitylamino)uracil. Reaction R07280.
5. New starting compound: D-Ribulose 5-phosphate <=> L-3,4-Dihydroxybutan-2-one 4-phosphate. D-Ribulose 5-phosphate <=> L-3,4-Dihydroxybutan-2-one 4-phosphate + Formate (R07281, EC 4.1.99.12). Catalysed by 3,4-dihydroxy 2-butanone 4-phosphate synthase / GTP cyclohydrolase II: AT984_07105.
6. 5-Amino-6-(1-D-ribitylamino)uracil + L-3,4-Dihydroxybutan-2-one 4-phosphate <=> 6,7-Dimethyl-8-(D-ribityl)lumazine. 5-Amino-6-(1-D-ribitylamino)uracil + L-3,4-Dihydroxybutan-2-one 4-phosphate <=> 6,7-Dimethyl-8-(D-ribityl)lumazine + 2 H2O + Orthophosphate (R04457, EC 2.5.1.78). Catalysed by 6,7-dimethyl-8-ribityllumazine synthase: AT984_07100, AT984_16215.
7. 6,7-Dimethyl-8-(D-ribityl)lumazine <=> Riboflavin. 2 6,7-Dimethyl-8-(D-ribityl)lumazine <=> Riboflavin + 5-Amino-6-(1-D-ribitylamino)uracil (R00066, EC 2.5.1.9). Catalysed by riboflavin synthase: AT984_06225.
8. Riboflavin <=> FMN. ATP + Riboflavin <=> ADP + FMN (R00549, EC 2.7.1.26). Catalysed by riboflavin kinase / FMN adenylyltransferase: AT984_11090.
9. FMN <=> FAD. ATP + FMN <=> Diphosphate + FAD (R00161, EC 2.7.7.2). Catalysed by riboflavin kinase / FMN adenylyltransferase: AT984_11090.

Methionine biosynthesis, aspartate => homoserine => methionine (module M00017, partly present)
1. L-Aspartate <=> 4-Phospho-L-aspartate. Reaction R00480 (AT984_11265), as in step 1 of module M00016.
2. 4-Phospho-L-aspartate <=> L-Aspartate 4-semialdehyde. Reaction R02291 (AT984_09085), as in step 2 of module M00016.
3. L-Aspartate 4-semialdehyde <=> L-Homoserine. Reaction R01773 (AT984_11875), as in step 3 of module M00018. Alternatively: Reaction R01775 (AT984_11875), as in step 3 of module M00018.
4. L-Homoserine <=> O-Succinyl-L-homoserine. Succinyl-CoA + L-Homoserine <=> CoA + O-Succinyl-L-homoserine (R01777, EC 2.3.1.46). Catalysed by homoserine O-acetyltransferase/O-succinyltransferase: metX (AT984_16805).
5. O-Succinyl-L-homoserine <=> L-Cystathionine. Reaction R03260.
6. From the product of step 3: L-Homoserine <=> O-Phospho-L-homoserine. Reaction R01771 (AT984_03955), as in step 4 of module M00018.
7. O-Phospho-L-homoserine <=> L-Cystathionine. Reaction R13363.
8. L-Cystathionine <=> L-Homocysteine. L-Cystathionine + H2O <=> L-Homocysteine + Ammonia + Pyruvate (R01286, EC 4.4.1.13). Catalysed by cysteine-S-conjugate beta-lyase: AT984_11560.
9. L-Homocysteine <=> L-Methionine. 5-Methyltetrahydrofolate + L-Homocysteine <=> Tetrahydrofolate + L-Methionine (R00946, EC 2.1.1.13). Catalysed by 5-methyltetrahydrofolate--homocysteine methyltransferase: AT984_20940.

C5 isoprenoid biosynthesis, non-mevalonate pathway (module M00096, partly present)
1. D-Glyceraldehyde 3-phosphate + Pyruvate <=> 1-Deoxy-D-xylulose 5-phosphate. Pyruvate + D-Glyceraldehyde 3-phosphate <=> 1-Deoxy-D-xylulose 5-phosphate + CO2 (R05636, EC 2.2.1.7). Catalysed by 1-deoxy-D-xylulose-5-phosphate synthase: AT984_03835.
2. 1-Deoxy-D-xylulose 5-phosphate <=> 2-C-Methyl-D-erythritol 4-phosphate. 2-C-Methyl-D-erythritol 4-phosphate + NADP+ <=> 1-Deoxy-D-xylulose 5-phosphate + NADPH + H+ (R05688, EC 1.1.1.267). Catalysed by 1-deoxy-D-xylulose-5-phosphate reductoisomerase: AT984_12460.
3. 2-C-Methyl-D-erythritol 4-phosphate <=> 4-(Cytidine 5'-diphospho)-2-C-methyl-D-erythritol. 2-C-Methyl-D-erythritol 4-phosphate + CTP <=> 4-(Cytidine 5'-diphospho)-2-C-methyl-D-erythritol + Diphosphate (R05633, EC 2.7.7.60). Catalysed by 2-C-methyl-D-erythritol 4-phosphate cytidylyltransferase: AT984_11650.
4. 4-(Cytidine 5'-diphospho)-2-C-methyl-D-erythritol <=> 2-Phospho-4-(cytidine 5'-diphospho)-2-C-methyl-D-erythritol. 4-(Cytidine 5'-diphospho)-2-C-methyl-D-erythritol + ATP <=> 2-Phospho-4-(cytidine 5'-diphospho)-2-C-methyl-D-erythritol + ADP (R05634, EC 2.7.1.148). Catalysed by 4-diphosphocytidyl-2-C-methyl-D-erythritol kinase: ipk (AT984_01670).
5. 2-Phospho-4-(cytidine 5'-diphospho)-2-C-methyl-D-erythritol <=> 2-C-Methyl-D-erythritol 2,4-cyclodiphosphate. 2-Phospho-4-(cytidine 5'-diphospho)-2-C-methyl-D-erythritol <=> 2-C-Methyl-D-erythritol 2,4-cyclodiphosphate + CMP (R05637, EC 4.6.1.12). Catalysed by 2-C-methyl-D-erythritol 2,4-cyclodiphosphate synthase: AT984_11625.
6. 2-C-Methyl-D-erythritol 2,4-cyclodiphosphate <=> 1-Hydroxy-2-methyl-2-butenyl 4-diphosphate. 2-C-Methyl-D-erythritol 2,4-cyclodiphosphate + 2 Reduced ferredoxin <=> 1-Hydroxy-2-methyl-2-butenyl 4-diphosphate + H2O + 2 Oxidized ferredoxin (R08689, EC 1.17.7.1). Catalysed by (E)-4-hydroxy-3-methylbut-2-enyl-diphosphate synthase: ispG (AT984_12575). Alternatively: 1-Hydroxy-2-methyl-2-butenyl 4-diphosphate + H2O + Oxidized flavodoxin <=> 2-C-Methyl-D-erythritol 2,4-cyclodiphosphate + Reduced flavodoxin (R10859, EC 1.17.7.3). Catalysed by (E)-4-hydroxy-3-methylbut-2-enyl-diphosphate synthase: ispG.
7. 1-Hydroxy-2-methyl-2-butenyl 4-diphosphate <=> Isopentenyl diphosphate. 1-Hydroxy-2-methyl-2-butenyl 4-diphosphate + 2 Reduced ferredoxin + 2 H+ <=> Isopentenyl diphosphate + 2 Oxidized ferredoxin + H2O (R05884, EC 1.17.7.4). Catalysed by 4-hydroxy-3-methylbut-2-en-1-yl diphosphate reductase: ispH (AT984_10600).
8. Isopentenyl diphosphate <=> Dimethylallyl diphosphate. Reaction R01123.

Ubiquinone biosynthesis, prokaryotes, chorismate (+ polyprenyl-PP) => ubiquinol (module M00117, partly present)
1. Chorismate <=> 4-Hydroxybenzoate. Reaction R01302.
2. 4-Hydroxybenzoate + all-trans-Polyprenyl diphosphate <=> 4-Hydroxy-3-polyprenylbenzoate. all-trans-Polyprenyl diphosphate + 4-Hydroxybenzoate <=> 4-Hydroxy-3-polyprenylbenzoate + Diphosphate (R05000, EC 2.5.1.39). Catalysed by 4-hydroxybenzoate polyprenyltransferase: AT984_19070.
3. 4-Hydroxy-3-polyprenylbenzoate <=> 2-Polyprenylphenol. 2-Polyprenylphenol + CO2 <=> 4-Hydroxy-3-polyprenylbenzoate (R04985, EC 4.1.1.98). Catalysed by 4-hydroxy-3-polyprenylbenzoate decarboxylase: AT984_07165; flavin prenyltransferase: AT984_14500.
4. 2-Polyprenylphenol <=> 2-Polyprenyl-6-hydroxyphenol. Reaction R08768.
5. 2-Polyprenyl-6-hydroxyphenol <=> 2-Polyprenyl-6-methoxyphenol. 2-Polyprenyl-6-hydroxyphenol + S-Adenosyl-L-methionine <=> 2-Polyprenyl-6-methoxyphenol + S-Adenosyl-L-homocysteine (R08769, EC 2.1.1.222). Catalysed by 2-polyprenyl-6-hydroxyphenyl methylase / 3-demethylubiquinone-9 3-methyltransferase: AT984_05670, AT984_13135.
6. 2-Polyprenyl-6-methoxyphenol <=> 2-Methoxy-6-all-trans-polyprenyl-1,4-benzoquinol. 2-Polyprenyl-6-methoxyphenol + Oxygen <=> 2-Methoxy-6-all-trans-polyprenyl-1,4-benzoquinol + H2O (R12658, EC 1.14.13.-). Catalysed by 2-octaprenyl-6-methoxyphenol hydroxylase: AT984_16520.
7. 2-Methoxy-6-all-trans-polyprenyl-1,4-benzoquinol <=> 5-Methoxy-2-methyl-3-(all-trans-polyprenyl)benzene-1,4-diol. S-Adenosyl-L-methionine + 2-Methoxy-6-all-trans-polyprenyl-1,4-benzoquinol <=> S-Adenosyl-L-homocysteine + 5-Methoxy-2-methyl-3-(all-trans-polyprenyl)benzene-1,4-diol (R09737, EC 2.1.1.201). Catalysed by demethylmenaquinone methyltransferase / 2-methoxy-6-polyprenyl-1,4-benzoquinol methylase: AT984_13675.
8. 5-Methoxy-2-methyl-3-(all-trans-polyprenyl)benzene-1,4-diol <=> 3-Demethylubiquinol. 5-Methoxy-2-methyl-3-(all-trans-polyprenyl)benzene-1,4-diol + Reduced acceptor + Oxygen <=> 3-Demethylubiquinol + Acceptor + H2O (R12067, EC 1.14.99.60). Catalysed by 3-demethoxyubiquinol 3-hydroxylase: AT984_15035.
9. 3-Demethylubiquinol <=> Ubiquinol. S-Adenosyl-L-methionine + 3-Demethylubiquinol <=> S-Adenosyl-L-homocysteine + Ubiquinol (R12657, EC 2.1.1.64). Catalysed by 2-polyprenyl-6-hydroxyphenyl methylase / 3-demethylubiquinone-9 3-methyltransferase: AT984_05670, AT984_13135.

NAD biosynthesis, tryptophan => quinolinate => NAD (module M00912, partly present)
1. L-Tryptophan <=> L-Formylkynurenine. L-Tryptophan + Oxygen <=> L-Formylkynurenine (R00678, EC 1.13.11.11). Catalysed by tryptophan 2,3-dioxygenase: AT984_10520.
2. L-Formylkynurenine <=> L-Kynurenine. L-Formylkynurenine + H2O <=> Formate + L-Kynurenine (R01959, EC 3.5.1.9). Catalysed by arylformamidase: AT984_10510.
3. L-Kynurenine <=> 3-Hydroxy-L-kynurenine. Reaction R01960.
4. 3-Hydroxy-L-kynurenine <=> 3-Hydroxyanthranilate. 3-Hydroxy-L-kynurenine + H2O <=> 3-Hydroxyanthranilate + L-Alanine (R02668, EC 3.7.1.3). Catalysed by kynureninase: AT984_10515, AT984_18800.
5. 3-Hydroxyanthranilate <=> 2-Amino-3-carboxymuconate semialdehyde. 3-Hydroxyanthranilate + Oxygen <=> 2-Amino-3-carboxymuconate semialdehyde (R02665, EC 1.13.11.6). Catalysed by 3-hydroxyanthranilate 3,4-dioxygenase: AT984_19030.
6. 2-Amino-3-carboxymuconate semialdehyde <=> Quinolinate. Quinolinate + H2O <=> 2-Amino-3-carboxymuconate semialdehyde (R04293). Non-enzymatic.
7. Quinolinate <=> Nicotinate D-ribonucleotide. Reaction R03348 (AT984_19935), as in step 3 of module M00115.
8. Nicotinate D-ribonucleotide <=> Deamino-NAD+. Reaction R03005 (AT984_04945), as in step 4 of module M00115.
9. Deamino-NAD+ <=> NAD+. Reaction R00257 (AT984_04095), as in step 5 of module M00115.

Formaldehyde assimilation, serine pathway (module M00346, partly present)
1. Glycine <=> L-Serine. Reaction R00945 (glyA), as in step 1 of module M00140.
2. L-Serine <=> Hydroxypyruvate. Reaction R00588.
3. Hydroxypyruvate <=> D-Glycerate. D-Glycerate + NAD+ <=> Hydroxypyruvate + NADH + H+ (R01388, EC 1.1.1.81). Catalysed by glyoxylate/hydroxypyruvate/2-ketogluconate reductase: AT984_02755; glyoxylate/hydroxypyruvate reductase: AT984_16670.
4. D-Glycerate <=> 2-Phospho-D-glycerate. D-Glycerate + ATP <=> 2-Phospho-D-glycerate + ADP (R08572, EC 2.7.1.165). Catalysed by glycerate 2-kinase: AT984_07790.
5. 2-Phospho-D-glycerate <=> Phosphoenolpyruvate. Reaction R00658 (eno), as in step 9 of module M00001.
6. Phosphoenolpyruvate <=> Oxaloacetate. Reaction R00345 (AT984_05180), as in step 3 of module M00173.
7. Oxaloacetate <=> (S)-Malate. Reaction R00342 (AT984_09425), as in step 7 of module M00011.
8. (S)-Malate <=> L-Malyl-CoA. Reaction R01256.
9. L-Malyl-CoA <=> Glyoxylate. Reaction R00473.
10. Glyoxylate <=> Glycine. Reaction R00588.

De novo pyrimidine biosynthesis, glutamine (+ PRPP) => UMP (module M00051, partly present)
1. L-Glutamine <=> Carbamoyl phosphate. 2 ATP + L-Glutamine + HCO3- + H2O <=> 2 ADP + Orthophosphate + L-Glutamate + Carbamoyl phosphate (R00575, EC 6.3.5.5). Catalysed by carbamoyl-phosphate synthase large subunit: carB (AT984_06675); carbamoyl-phosphate synthase small subunit: AT984_06670.
2. Carbamoyl phosphate <=> N-Carbamoyl-L-aspartate. Carbamoyl phosphate + L-Aspartate <=> Orthophosphate + N-Carbamoyl-L-aspartate (R01397, EC 2.1.3.2). Catalysed by aspartate carbamoyltransferase catalytic subunit: pyrB (AT984_01850).
3. N-Carbamoyl-L-aspartate <=> (S)-Dihydroorotate. (S)-Dihydroorotate + H2O <=> N-Carbamoyl-L-aspartate (R01993, EC 3.5.2.3). Catalysed by dihydroorotase: AT984_01855, AT984_14625.
4. (S)-Dihydroorotate <=> Orotate. (S)-Dihydroorotate + Quinone <=> Orotate + Hydroquinone (R01868, EC 1.3.5.2). Catalysed by dihydroorotate dehydrogenase: AT984_09925.
5. Orotate + 5-Phospho-alpha-D-ribose 1-diphosphate <=> Orotidine 5'-phosphate. Orotidine 5'-phosphate + Diphosphate <=> Orotate + 5-Phospho-alpha-D-ribose 1-diphosphate (R01870, EC 2.4.2.10). Catalysed by orotate phosphoribosyltransferase: AT984_17515.
6. Orotidine 5'-phosphate <=> UMP. Orotidine 5'-phosphate <=> UMP + CO2 (R00965, EC 4.1.1.23). Catalysed by orotidine-5'-phosphate decarboxylase: AT984_16905.

Thiamine biosynthesis, prokaryotes, AIR (+ DXP/glycine) => TMP/TPP (module M00895, partly present)
1. Sulfur-carrier protein <=> Adenylyl-[sulfur-carrier protein]. Reaction R07459.
2. Adenylyl-[sulfur-carrier protein] <=> Thiocarboxy-[sulfur-carrier protein]. Reaction R07461.
3. New starting compound: Glycine <=> Iminoglycine. Glycine + Oxygen <=> Iminoglycine + Hydrogen peroxide (R07463, EC 1.4.3.19). Catalysed by glycine oxidase: AT984_15770.
4. 1-Deoxy-D-xylulose 5-phosphate + Iminoglycine + Thiocarboxy-[sulfur-carrier protein] <=> 2-[(2R,5Z)-2-Carboxy-4-methylthiazol-5(2H)-ylidene]ethyl phosphate. 1-Deoxy-D-xylulose 5-phosphate + Iminoglycine + Thiocarboxy-[sulfur-carrier protein] <=> 2-[(2R,5Z)-2-Carboxy-4-methylthiazol-5(2H)-ylidene]ethyl phosphate + Sulfur-carrier protein + 2 H2O (R10247, EC 2.8.1.10). Catalysed by thiazole synthase: AT984_15780.
5. 2-[(2R,5Z)-2-Carboxy-4-methylthiazol-5(2H)-ylidene]ethyl phosphate <=> 2-(2-Carboxy-4-methylthiazol-5-yl)ethyl phosphate. Reaction R09977.
6. New starting compound: Aminoimidazole ribotide <=> 4-Amino-2-methyl-5-(phosphooxymethyl)pyrimidine. Aminoimidazole ribotide + S-Adenosyl-L-methionine <=> 4-Amino-2-methyl-5-(phosphooxymethyl)pyrimidine + 5'-Deoxyadenosine + L-Methionine + Formate + CO (R03472, EC 4.1.99.17). Catalysed by phosphomethylpyrimidine synthase: AT984_15765.
7. 4-Amino-2-methyl-5-(phosphooxymethyl)pyrimidine <=> 4-Amino-5-hydroxymethyl-2-methylpyrimidine diphosphate. ATP + 4-Amino-2-methyl-5-(phosphooxymethyl)pyrimidine <=> ADP + 4-Amino-5-hydroxymethyl-2-methylpyrimidine diphosphate (R04509, EC 2.7.4.7). Catalysed by hydroxymethylpyrimidine/phosphomethylpyrimidine kinase: AT984_01785; hydroxymethylpyrimidine kinase / phosphomethylpyrimidine kinase / thiamine-phosphate diphosphorylase: AT984_15785.
8. 4-Amino-5-hydroxymethyl-2-methylpyrimidine diphosphate + 2-(2-Carboxy-4-methylthiazol-5-yl)ethyl phosphate <=> Thiamin monophosphate. 4-Amino-5-hydroxymethyl-2-methylpyrimidine diphosphate + 2-(2-Carboxy-4-methylthiazol-5-yl)ethyl phosphate <=> Thiamin monophosphate + Diphosphate + CO2 (R10712, EC 2.5.1.3). Catalysed by hydroxymethylpyrimidine kinase / phosphomethylpyrimidine kinase / thiamine-phosphate diphosphorylase: AT984_15785.
9. Thiamin monophosphate <=> Thiamin diphosphate. ATP + Thiamin monophosphate <=> ADP + Thiamin diphosphate (R00617, EC 2.7.4.16). Catalysed by thiamine-monophosphate kinase: AT984_16685.

Pyridoxal phosphate biosynthesis, erythrose-4P => pyridoxal-P (module M00124, partly present)
1. D-Erythrose 4-phosphate <=> 4-Phospho-D-erythronate. Reaction R01825.
